Ubiquinone and other terpenoid-quinone biosynthesis in Campylobacter jejuni subsp. jejuni 00-2538
Subsystem of 1380768.3 (emmamglass/PATHGENN), a genome-scale metabolic model of Campylobacter jejuni subsp. jejuni 00-2538. It holds 18 reactions and 16 genes.
The model file names no subsystems; reactions are grouped by the subsystem or pathway that their identifiers have in BiGG, VMH, KEGG or MetaCyc, so a group may be only a fragment of its pathway.
The model names genes by KEGG entries, such as cjej:N564_00444. These are probably homologs, not this organism's own genes.

1. R08588, EC 1.21.-.-
   Dehypoxanthine futalosine => Cyclic de-hypoxanthine futalosine + 2 H+  (cytosol)
   Genes: cjej:N564_00444 or tmai:FVE67_02820

2. 4-hydroxy-3-polyprenylbenzoate carboxy-lyase, EC 4.1.1.-
   2-Polyprenylphenol + CO2 <=> 4-Hydroxy-3-polyprenylbenzoate + H+  (cytosol)
   Genes: cje:Cj0768c or cjej:N564_00532

3. Polyisopentenylpyrolinate:4-hydroxybenzoate nonaprenyltransferase, EC 2.5.1.-, 2.5.1.39
   Polyprenyl diphosphate + 4-Hydroxybenzoate <=> PPi + H+ + 4-Hydroxy-3-polyprenylbenzoate  (cytosol)
   Genes: cje:Cj0164c

4. RXN-2562, EC 2.1.1.95
   delta-Tocopherol + S-Adenosyl-L-methionine => beta-Tocopherol + S-Adenosyl-homocysteine + H+  (cytosol)
   Genes: non:NOS3756_12040

5. R05614, EC 2.1.1.64
   2-Octaprenyl-3-methyl-5-hydroxy-6-methoxy-1,4-benzoquinone + S-Adenosyl-L-methionine <=> Ubiquinone-8 + S-Adenosyl-homocysteine + 3 H+  (cytosol)
   Genes: cij:WG74_04900 or hdu:HD_1750 or csf:CSUB8523_0044

6. S-Adenosyl-L-Methionine:3-(All-Trans-Octaprenyl)Benzene-1,2-Diol 2-O-Methyltransferase, EC 2.1.1.222
   2-Octaprenyl-6-hydroxyphenol + S-Adenosyl-L-methionine <=> 2-Octaprenyl-6-methoxyphenol + S-Adenosyl-homocysteine + H+  (cytosol)
   Genes: cij:WG74_04900 or hdu:HD_1750 or csf:CSUB8523_0044

7. S-Adenosyl-L-Methionine:3-Polyprenylcatechol 1-O-Methyltransferase;, EC 2.1.1.-, 2.1.1.222
   3-Polyprenylcatechol + S-Adenosyl-L-methionine <=> 2-Polyprenyl-6-methoxyphenol + S-Adenosyl-homocysteine + H+  (cytosol)
   Genes: cij:WG74_04900 or hdu:HD_1750 or csf:CSUB8523_0044

8. R08781, EC 2.1.1.114, 2.1.1.64
   2-Polyprenyl-3-methyl-5-hydroxy-6-methoxy-1,4-benzoquinone + S-Adenosyl-L-methionine <=> S-Adenosyl-homocysteine + Q  (cytosol)
   Genes: cij:WG74_04900 or hdu:HD_1750 or csf:CSUB8523_0044

9. R08774, EC 2.1.1.201
   2-Polyprenyl-6-methoxy-1,4-benzoquinone + S-Adenosyl-L-methionine <=> 2-Polyprenyl-3-methyl-6-methoxy-1,4-benzoquinone + S-Adenosyl-homocysteine + H+  (cytosol)
   Genes: wol:WD_0393 or cje:Cj0324 or lbj:LBJ_0448

10. S-Adenosyl-L-Methione:Demethylmenaquinone Methyltransferase, EC 2.1.1.163
   2dmmq7 + S-Adenosyl-L-methionine <=> S-Adenosyl-homocysteine + H+ + mql7  (cytosol)
   Genes: wol:WD_0393 or cje:Cj0324 or lbj:LBJ_0448

11. S-adenosyl-L-methione:demethylmenaquinol methyltransferase, EC 2.1.1.163
   Demethylmenaquinol + S-Adenosyl-L-methionine <=> S-Adenosyl-homocysteine + H+ + Menaquinol  (cytosol)
   Genes: wol:WD_0393 or cje:Cj0324 or lbj:LBJ_0448

12. Nadh:Menaquinone Oxidoreductase, EC 1.6.5.2
   mql7 + NADH + H+ <=> Menaquinol + NAD  (cytosol)
   Genes: meth:MBMB1_1731

13. S-adenosyl-L-methionine:gamma-tocopherol 5-O-methyltransferase, EC 2.1.1.95
   gamma-Tocopherol + S-Adenosyl-L-methionine => Vitamin E + S-Adenosyl-homocysteine + H+  (cytosol)
   Genes: non:NOS3756_12040

14. 4-Hydroxybenzoyl-CoA hydrolase, EC 3.1.2.23
   4-Hydroxybenzoyl-CoA + H2O => CoA + H+ + 4-Hydroxybenzoate  (cytosol)
   Genes: ebh:BSEPE_1076

15. All-Trans-Octaprenyl-Diphosphate:4-Hydroxybenzoate 3-Octaprenyltransferase, EC 2.5.1.-, 2.5.1.39
   4-Hydroxybenzoate + Farnesylfarnesylgeraniol => 3-Octaprenyl-4-hydroxybenzoate + PPi + H+  (cytosol)
   Genes: cje:Cj0164c

16. Tyrosine Transaminase, EC 2.6.1.1, 2.6.1.5, 2.6.1.57
   L-Tyrosine + 2-Oxoglutarate <=> p-hydroxyphenylpyruvate + L-Glutamate  (cytosol)
   Genes: cje:Cj0317 or cje:Cj0762c

17. rxn03397_c, EC 2.1.1.201
   2-Octaprenyl-6-methoxy-1,4-benzoquinone + S-Adenosyl-L-methionine => 2-Octaprenyl-3-methyl-6-methoxy-1,4-benzoquinone + S-Adenosyl-homocysteine + H+  (cytosol)
   Genes: wol:WD_0393 or cje:Cj0324 or lbj:LBJ_0448

18. rxn04674, EC 2.1.1.163
   Demethylphylloquinone + S-Adenosyl-L-methionine => Vitamin K1 + S-Adenosyl-homocysteine + H+  (cytosol)
   Genes: wol:WD_0393 or cje:Cj0324 or lbj:LBJ_0448

Genes: cjej:N564_00444, tmai:FVE67_02820, meth:MBMB1_1731, cje:Cj0768c, cjej:N564_00532, non:NOS3756_12040, ebh:BSEPE_1076, cje:Cj0317, cje:Cj0762c, cij:WG74_04900, hdu:HD_1750, csf:CSUB8523_0044, wol:WD_0393, cje:Cj0324, lbj:LBJ_0448, cje:Cj0164c